No description (dengxiao01/model_contorl): Cofactor and Prosthetic Group Biosynthesis
Organism: Neisseria gonorrhoeae FA 1090
22 reactions and 21 genes.
The model file names no subsystems; reactions are grouped by the subsystem or pathway that their identifiers have in BiGG, VMH, KEGG or MetaCyc, so a group may be only a fragment of its pathway.

reaction | equation | compartment | EC | gene rule | PMID
mnxr100566 | diphosphate + 4-hydroxy-3-all-trans-octaprenylbenzoate ⇌ 4-hydroxybenzoate + all-trans-octaprenyl diphosphate | generic compartment 1 | 2.5.1.-, 2.5.1.39 | ubiA;NGO0312 | -
mnxr102169 | (R)-3-hydroxy-2-oxo-4-phosphooxybutanoate + L-glutamate ⇌ 2-oxoglutarate + 4-(phosphooxy)-L-threonine | generic compartment 1 | 2.6.1.52 | serC;NGO1283 | -
mnxr102438 | pyridoxal 5'-phosphate + H2O2 ⇌ pyridoxine 5'-phosphate + O2 | generic compartment 1 | 1.4.3.5 | pdxH;NGO0658 | -
mnxr103050 | H(+) + ADP + (R)-4'-phosphopantothenate ⇌ ATP + (R)-pantothenate | generic compartment 1 | 2.7.1.33 | birA/coaX;NGO2001 | -
mnxr102345 | diphosphate + H(+) + AMP + (R)-pantothenate ⇌ beta-alanine + ATP + (R)-pantoate | generic compartment 1 | 6.3.2.1 | panC;NGO0437 | -
mnxr96077 | L-aspartate + H(+) ⇌ CO2 + beta-alanine | generic compartment 1 | 4.1.1.11, 4.1.1.15 | panD;NGO0620 | -
mnxr103400 | H(+) + quinolinate + phosphate + 2 H2O ⇌ iminosuccinate + dihydroxyacetone phosphate | generic compartment 1 | 2.5.1.72 | nadA;NGO1567 | -
mnxr105140 | 4 CO2 + coproporphyrinogen III ⇌ 4 H(+) + uroporphyrinogen III | generic compartment 1 | 4.1.1.37 | hemE;NGO0362 | -
mnxr153163 | 4-CDP-2-C-methyl-D-erythritol 2-phosphate + H(+) + ADP ⇌ ATP + 4-CDP-2-C-methyl-D-erythritol | generic compartment 1 | 2.7.1.148 | ispE;NGO0440 | -
mnxr153413 | H(+) + 1-deoxy-D-xylulose 5-phosphate + NADPH ⇌ NADP(+) + 2-C-methyl-D-erythritol 4-phosphate | generic compartment 1 | 1.1.1.267 | dxr;NGO1799 | -
mnxr101882 | H(+) + ADP + NADP(+) ⇌ ATP + NAD(+) | generic compartment 1 | 2.7.1.23 | nadK;NGO0390 | -
mnxr183202 | 7-aminomethyl-7-carbaguanine + 2 NADP(+) ⇌ 3 H(+) + 7-cyano-7-deazaguanine + 2 NADPH | generic compartment 1 | 1.7.1.13 | queF;NGO1684 | -
mnxr173887 | H(+) + ADP + 7-cyano-7-deazaguanine + phosphate + H2O ⇌ ATP + NH4(+) + 7-carboxy-7-deazaguanine | generic compartment 1 | 6.3.4.20 | queC;NGO0129 | -
mnxr103355 | pyridoxal 5'-phosphate + NH4(+) + H2O2 ⇌ pyridoxamine 5'-phosphate + O2 + H2O | generic compartment 1 | 1.4.3.5 | pdxH;NGO0658 | -
mnxr188445 | (6R)-5,10-methylene-5,6,7,8-tetrahydrofolate + 3-methyl-2-oxobutanoate + H2O ⇌ (6S)-5,6,7,8-tetrahydrofolate + 2-dehydropantoate | generic compartment 1 | 2.1.2.11 | panB;NGO0436 | -
mnxr188489 | 5-phospho-alpha-D-ribose 1-diphosphate + nicotinate + ATP + H2O ⇌ nicotinate beta-D-ribonucleotide + diphosphate + ADP + phosphate | generic compartment 1 | 2.4.2.11, 6.3.4.21 | pncB;NGO0962 | -
mnxr188922 | 4-amino-2-methyl-5-(diphosphooxymethyl)pyrimidine + H(+) + 4-methyl-5-(2-phosphooxyethyl)-thiazole ⇌ diphosphate + thiamine phosphate | generic compartment 1 | 2.5.1.3 | thiE;NGO2007 | -
mnxr189646 | GTP + H2O ⇌ H(+) + 7,8-dihydroneopterin 3'-triphosphate + formate | generic compartment 1 | 3.5.4.16 | folE2;NGO0387 | -
mnxr190944 | 3'-dephospho-CoA + ATP ⇌ H(+) + ADP + CoA | generic compartment 1 | 2.7.1.24 | coaE;NGO1671 | -
mnxr97180 | (4R,5S)-dethiobiotin + 3 H(+) + ADP + phosphate ⇌ (7R,8S)-7,8-diammoniononanoate + CO2 + ATP | generic compartment 1 | 6.3.3.3 | bioD;NGO0309 | -
mnxr99471 | protoporphyrin IX + Fe(2+) ⇌ 2 H(+) + heme b | generic compartment 1 | 4.99.1.1 | hemH;NGO0293 | -
mnxr99850 | (S)-4-amino-5-oxopentanoate ⇌ 5-aminolevulinate | generic compartment 1 | 5.4.3.8 | hemL;NGO0040 | -